One subsystem of Corynebacterium glutamicum ATCC 13032_GCF_000011325.1.seed (wupeng1998/PEAR), a genome-scale metabolic model of Corynebacterium glutamicum ATCC 13032: 10 reactions and 7 genes.
The model file names no subsystems; reactions are grouped by the subsystem or pathway that their identifiers have in BiGG, VMH, KEGG or MetaCyc, so a group may be only a fragment of its pathway.

- H2O + Thiamin -> H+ + Toxopyrimidine + 4-Methyl-5--2-hydroxyethyl-thiazole in the cytosol. Thiamin hydrolase (EC 3.5.99.2), encoded by CGL_RS07320 [WP_011014382.1].
- ATP + Toxopyrimidine -> ADP + H+ + 4-Amino-5-phosphomethyl-2-methylpyrimidine in the cytosol. ATP:4-amino-5-hydroxymethyl-2-methylpyrimidine 5-phosphotransferase (EC 2.7.1.49), encoded by CGL_RS07320 [WP_011014382.1].
- ATP + H+ + 4-Amino-5-phosphomethyl-2-methylpyrimidine -> ADP + 4-Amino-2-methyl-5-diphosphomethylpyrimidine in the cytosol. ATP:4-amino-2-methyl-5-phosphomethylpyrimidine phosphotransferase (EC 2.7.4.7), encoded by CGL_RS07320 [WP_011014382.1].
- 4-Methyl-5--2-phosphoethyl-thiazole + 4-Amino-2-methyl-5-diphosphomethylpyrimidine -> PPi + Thiamine phosphate in the cytosol. 2-methyl-4-amino-5-hydroxymethylpyrimidine-diphosphate:4-methyl-5-(2-phosphoethyl)-thiazole 2-methyl-4-aminopyridine-5-methenyltransferase (EC 2.5.1.3), encoded by CGL_RS10130 [WP_011014839.1].
- ATP + H+ + Thiamine phosphate -> ADP + TPP in the cytosol. ATP:thiamin-phosphate phosphotransferase (EC 2.7.4.16), encoded by CGL_RS06585 [WP_011014287.1].
- 2 H+ + 4-Amino-2-methyl-5-diphosphomethylpyrimidine + 2-(2-Carboxy-4-methylthiazol-5-yl)ethyl phosphate -> CO2 + PPi + Thiamine phosphate in the cytosol. thiamine-phosphate diphosphorylase (EC 2.5.1.3), encoded by CGL_RS10130 [WP_011014839.1].
- S-Adenosyl-L-methionine + AIR <-> Formate + L-Methionine + H+ + CO + 4-Amino-5-phosphomethyl-2-methylpyrimidine + 5'-Deoxyadenosine in the cytosol. thiC (gene name) (EC 4.1.99.17), encoded by thiC [WP_011014273.1].
- ATP + 4-Methyl-5--2-hydroxyethyl-thiazole -> ADP + H+ + 4-Methyl-5--2-phosphoethyl-thiazole in the cytosol. ATP:4-methyl-5-(2-hydroxyethyl)-thiazole 2-phosphotransferase (EC 2.7.1.50), encoded by thiM [WP_011014383.1].
- Pyruvate + H+ + Glyceraldehyde3-phosphate -> CO2 + 1-deoxy-D-xylulose5-phosphate in the cytosol. 1-Deoxy-D-xylulose-5-phosphate pyruvate-lyase (carboxylating) (EC 2.2.1.7), encoded by dxs [WP_011014741.1].
- O2 + Glycine -> H2O2 + Iminoglycine in the cytosol. glycine oxidase (EC 1.4.3.19), encoded by thiO [WP_003861894.1].

Subsystem: Thiamine metabolism